One subsystem of Generic genome-scale metabolic model of Homo sapiens (QuantitativeBiology/ai-hackathon-humangem), a genome-scale metabolic model of Homo sapiens: 18 reactions and 13 genes.

1. medium-chain acyl-CoA dehydrogenase (linoleoyl-CoA), EC 1.3.8.7, 1.3.8.8, 1.3.8.9, 1.3.99.-
   FAD + linoleoyl-CoA => FADH2 + trans,cis,cis-2,9,12-octadecatrienoyl-CoA  (mitochondria)
   Genes: ACADVL or ACADL or ACADM or ACAD9
   Evidence: PMID 8973539, 10407780, 11356167
   Note: Harpers illustrated Biochemistry (2009) 28th edition page 242, ISBN:9781282335806

2. hydroxyacyl-CoA dehydrogenase trifunctional multienzyme complex, EC 4.2.1.17
   H2O + trans,cis,cis-2,9,12-octadecatrienoyl-CoA => (3S)-3-hydroxylinoleoyl-CoA  (mitochondria)
   Genes: HADHA
   Evidence: PMID 9920399, 10407780, 7923814, 9568246
   Note: Harpers illustrated Biochemistry (2009) 28th edition page 242, ISBN:9781282335806

3. 3-hydroxyacyl-CoA dehydrogenase ((3S)-3-hydroxylinoleoyl-CoA), EC 1.1.1.35, 1.1.1.211
   (3S)-3-hydroxylinoleoyl-CoA + NAD+ => 3-oxolinoleoyl-CoA + H+ + NADH  (mitochondria)
   Genes: HSD17B10 and HADHA and HADH
   Evidence: PMID 7846063
   Note: Harpers illustrated Biochemistry (2009) 28th edition page 242, ISBN:9781282335806

4. acetyl-CoA C-acyltransferase (3-oxolinoleoyl-CoA), EC 2.3.1.16, 1.1.1.211
   3-oxolinoleoyl-CoA + CoA => acetyl-CoA + cis,cis-palmito-7,10-dienoyl-CoA  (mitochondria)
   Genes: HADHA and HADHB and ACAA2
   Evidence: PMID 10407780, 9920399, 7923814, 9568246
   Note: Harpers illustrated Biochemistry (2009) 28th edition page 242, ISBN:9781282335806

5. medium-chain acyl-CoA dehydrogenase (cis,cis-palmito-7,10-dienoyl-CoA), EC 1.3.8.7, 1.3.8.8, 1.3.8.9, 1.3.99.-
   cis,cis-palmito-7,10-dienoyl-CoA + FAD => FADH2 + trans,cis,cis-2,7,10-hexadecatrienoyl-CoA  (mitochondria)
   Genes: ACADVL or ACADL or ACADM or ACAD9
   Evidence: PMID 8973539, 10407780, 11356167
   MetaNetX MNXR162456

6. hydroxyacyl-CoA dehydrogenase trifunctional multienzyme complex, EC 4.2.1.17
   H2O + trans,cis,cis-2,7,10-hexadecatrienoyl-CoA => (3S)-3-hydroxy-cis,cis-palmito-7,10-dienoyl-CoA  (mitochondria)
   Genes: HADHA
   Evidence: PMID 9920399, 9568246, 7923814, 10407780, 7775433, 10407780
   MetaNetX MNXR162460

7. 3-hydroxyacyl-CoA dehydrogenase, EC 1.1.1.35, 1.1.1.211
   (3S)-3-hydroxy-cis,cis-palmito-7,10-dienoyl-CoA + NAD+ => 3-oxo-cis,cis-7,10-hexadecadienoyl-CoA + H+ + NADH  (mitochondria)
   Genes: HSD17B10 and HADHA and HADH
   Evidence: PMID 10407780, 7775433
   MetaNetX MNXR103515

8. acetyl-CoA C-acyltransferase (3-oxo-cis,cis-7,10-hexadecadienoyl-CoA), EC 2.3.1.16, 1.1.1.211
   3-oxo-cis,cis-7,10-hexadecadienoyl-CoA + CoA => acetyl-CoA + (5Z,8Z)-tetradecadienoyl-CoA  (mitochondria)
   Genes: HADHA and HADHB and ACAA2
   Evidence: PMID 10407780, 9568246, 7923814, 9920399, 7775433, 10407780

9. medium-chain acyl-CoA dehydrogenase (cis,cis-myristo-5,8-dienoyl-CoA), EC 1.3.8.7, 1.3.8.8, 1.3.8.9, 1.3.99.-
   (5Z,8Z)-tetradecadienoyl-CoA + FAD => FADH2 + trans-2-cis,cis-5,8-tetradecatrienoyl-CoA  (mitochondria)
   Genes: ACADVL or ACADL or ACADM or ACAD9
   Evidence: PMID 8973539, 10407780, 11356167

10. hydroxyacyl-CoA dehydrogenase trifunctional multienzyme complex, EC 4.2.1.17
   H2O + trans-2-cis,cis-5,8-tetradecatrienoyl-CoA => 3(S)-hydroxy-(5Z,8Z)-tetradecadienoyl-CoA  (mitochondria)
   Genes: HADHA
   MetaNetX MNXR162459

11. 3-hydroxyacyl-CoA dehydrogenase (3(S)-hydroxy-(5Z,8Z)-tetradecadienoyl-CoA), EC 1.1.1.35, 1.1.1.211
   3(S)-hydroxy-(5Z,8Z)-tetradecadienoyl-CoA + NAD+ => 3-oxo-cis,cis-5,8-tetradecadienoyl-CoA + H+ + NADH  (mitochondria)
   Genes: HSD17B10 and HADHA and HADH
   MetaNetX MNXR103516

12. acetyl-CoA C-acyltransferase (3-oxo-cis,cis-5,8-tetradecadienoyl-CoA), EC 2.3.1.16, 1.1.1.211
   3-oxo-cis,cis-5,8-tetradecadienoyl-CoA + CoA => acetyl-CoA + cis,cis-3,6-dodecadienoyl-CoA  (mitochondria)
   Genes: HADHA and HADHB and ACAA2
   MetaNetX MNXR162464

13. cis,cis-3,6-Dodecadienoyl-CoA delta3-cis-delta2-trans-isomerase, EC 5.3.3.8, 5.3.3.-
   cis,cis-3,6-dodecadienoyl-CoA => trans,cis-lauro-2,6-dienoyl-CoA  (mitochondria)
   Genes: ECH1 or ECI1 or ECI2
   Evidence: PMID 10407780
   KEGG R04756; MetaNetX MNXR189175

14. enoyl-CoA hydratase (trans,cis-lauro-2,6-dienoyl-CoA), EC 4.2.1.17
   H2O + trans,cis-lauro-2,6-dienoyl-CoA => (3S)-3-hydroxydodec-cis-6-enoyl-CoA  (mitochondria)
   Genes: HADHA or ECHS1
   Evidence: PMID 9920399, 10407780, 7923814, 9568246
   MetaNetX MNXR162458

15. 3-hydroxyacyl-CoA dehydrogenase ((3S)-3-hydroxydodec-cis-6-enoyl-CoA), EC 1.1.1.35, 1.1.1.211
   (3S)-3-hydroxydodec-cis-6-enoyl-CoA + NAD+ => 3-oxolaur-6-cis-enoyl-CoA + H+ + NADH  (mitochondria)
   Genes: HSD17B10 and HADHA and HADH
   MetaNetX MNXR103517

16. acetyl-CoA C-acyltransferase (3-oxolaur-6-cis-enoyl-CoA), EC 2.3.1.16, 1.1.1.211
   3-oxolaur-6-cis-enoyl-CoA + CoA => 4-cis-decenoyl-CoA + acetyl-CoA  (mitochondria)
   Genes: HADHA and HADHB and ACAA2
   Evidence: PMID 7923814, 9920399, 10407780, 9568246

17. medium-chain acyl-CoA dehydrogenase (4-cis-decenoyl-CoA), EC 1.3.8.7, 1.3.8.8, 1.3.8.9, 1.3.99.-
   4-cis-decenoyl-CoA + FAD => FADH2 + 2-trans-4-cis-decadienoyl-CoA  (mitochondria)
   Genes: ACADVL or ACADL or ACADM or ACAD9
   Evidence: PMID 8973539, 10407780, 11356167

18. Delta(3)-Delta(2)-enoyl-CoA isomerase ((2E)-decenoyl-CoA), EC 5.3.3.8
   (2E)-decenoyl-CoA <=> trans-3-decenoyl-CoA  (mitochondria)
   Genes: ECI1 or ECI2
   Evidence: PMID 11356164, 7775433
   Rhea 45753, 45752; MetaNetX MNXR151253

Genes: ACADVL, ACADL, ACADM, ACAD9, HADHA, HSD17B10, HADH, HADHB, ACAA2, ECH1, ECI1, ECI2, ECHS1

Subsystem: Beta oxidation of di-unsaturated fatty acids (n-6) (mitochondrial)